De Novo Triacylglycerol Biosynthesis TG(20:0/14:0/18:2(9Z,12Z)) (PW135058)

Organism: Mus musculus
Category: Metabolic
Propagated by homology from PW019749

Description
A triglyceride (TG, triacylglycerol, TAG, or triacylglyceride) is an ester derived from glycerol and three fatty acids. Triglycerides are the main constituents of body fat in humans and other animals, as well as vegetable fat. They are also present in the blood to enable the bidirectional transference of adipose fat and blood glucose from the liver, and are a major component of human skin oils. (Wikipedia) De novo biosynthesis of triglycerides is also known as the phosphatidic acid pathway, and it is mainly associated with the liver and adipose tissue. All membrane-localized enzymes are coloured dark green in the image. First, dihydroxyacetone phosphate (or glycerone phosphate) from glycolysis is used by the cytosolic enzyme glycerol-3-phosphate dehydrogenase [NAD(+)] to synthesize sn-glycerol 3-phosphate. Second, the mitochondrial outer membrane enzyme glycerol-3-phosphate acyltransferase esterifies an acyl-group to the sn-1 position of sn-glycerol 3-phosphate to form 1-acyl-sn-glycerol 3-phosphate (lysophosphatidic acid or LPA). The next three steps are localized to the endoplasmic reticulum membrane. The enzyme 1-acyl-sn-glycerol-3-phosphate acyltransferase converts LPA into phosphatidic acid (1,2-diacyl-sn-glycerol 3-phosphate) by esterifying an acyl-group to the sn-2 position of the glycerol backbone. Next, magnesium-dependent phosphatidate phosphatase catalyzes the conversion of phosphatidic acid into diacylglycerol. Last, the enzyme diacylglycerol O-acyltransferase synthesizes triacylglycerol from diacylglycerol and a fatty acyl-CoA.

Reactions among these elements
1. Dihydroxyacetone phosphate + NADH => Glycerol 3-phosphate + NAD; catalyst: Glycerol-3-phosphate dehydrogenase [NAD(+)], cytoplasmic (Gpd1)
2. Eicosanoyl-CoA + Glycerol 3-phosphate => Coenzyme A + LysoPA(20:0/0:0); catalyst: Glycerol-3-phosphate acyltransferase (Gpam)
3. LysoPA(20:0/0:0) + Tetradecanoyl-CoA  => Coenzyme A + PA(20:0/14:0); catalyst: 1-Acyl-sn-glycerol-3-phosphate acyltransferase (Agpat2)
4. PA(20:0/14:0) + Water => DG(20:0/14:0/0:0) + Phosphate; catalyst: Phosphatidate phosphatase (Lpin1)
5. DG(20:0/14:0/0:0) + Linoleoyl-CoA => TG(20:0/14:0/18:2(9Z,12Z)) + Coenzyme A; catalyst: Diacylglycerol O-acyltransferase

Proteins
Glycerol-3-phosphate dehydrogenase [NAD(+)], cytoplasmic (Gpd1, P13707)

Metabolites
Coenzyme A; DG(20:0/14:0/0:0); Dihydroxyacetone phosphate; Eicosanoyl-CoA; Glycerol 3-phosphate; Hydrogen Ion; Linoleoyl-CoA; LysoPA(20:0/0:0); NAD; NADH; PA(20:0/14:0); Phosphate; Tetradecanoyl-CoA ; TG(20:0/14:0/18:2(9Z,12Z)); Water